Cardiolipin Biosynthesis CL(14:0/i-18:0/i-20:0/i-21:0) (SMP0204096)

Organism: Homo sapiens
Category: Metabolic

Description
Cardiolipin (CL) is an important component of the inner mitochondrial membrane where it constitutes about 20% of the total lipid composition. It is essential for the optimal function of numerous enzymes that are involved in mitochondrial energy metabolism (Wikipedia). Cardiolipin biosynthesis occurs mainly in the mitochondria, but there also exists an alternative synthesis route for CDP-diacylglycerol that takes place in the endoplasmic reticulum. This second route may supplement this pathway. All membrane-localized enzymes are coloured dark green in the image. First, dihydroxyacetone phosphate (or glycerone phosphate) from glycolysis is used by the cytosolic enzyme glycerol-3-phosphate dehydrogenase [NAD(+)] to synthesize sn-glycerol 3-phosphate. Second, the mitochondrial outer membrane enzyme glycerol-3-phosphate acyltransferase esterifies an acyl-group to the sn-1 position of sn-glycerol 3-phosphate to form 1-acyl-sn-glycerol 3-phosphate (lysophosphatidic acid or LPA). Third, the enzyme 1-acyl-sn-glycerol-3-phosphate acyltransferase converts LPA into phosphatidic acid (PA or 1,2-diacyl-sn-glycerol 3-phosphate) by esterifying an acyl-group to the sn-2 position of the glycerol backbone. PA is then transferred to the inner mitochondrial membrane to continue cardiolipin synthesis. Fourth, magnesium-dependent phosphatidate cytidylyltransferase catalyzes the conversion of PA into CDP-diacylglycerol. Fifth, CDP-diacylglycerol--glycerol-3-phosphate 3-phosphatidyltransferase synthesizes phosphatidylglycerophosphate (PGP). Sixth, phosphatidylglycerophosphatase and protein-tyrosine phosphatase dephosphorylates PGP to form phosphatidylglycerol (PG). Last, cardiolipin synthase catalyzes the synthesis of cardiolipin by transferring a phosphatidyl group from a second CDP-diacylglycerol to PG. It requires a divalent metal cation cofactor.

Reactions among these elements
1. Dihydroxyacetone phosphate + NADH => Glycerol 3-phosphate + NAD; catalysed by Glycerol-3-phosphate dehydrogenase [NAD(+)], cytoplasmic (GPD1)
2. Tetradecanoyl-CoA  + Glycerol 3-phosphate => Coenzyme A + LysoPA(14:0/0:0); catalysed by Glycerol-3-phosphate acyltransferase (GPAM), glycerol-3-phosphate acyltransferase

Proteins
Glycerol-3-phosphate dehydrogenase [NAD(+)], cytoplasmic (GPD1, P21695); 1-Acyl-sn-glycerol-3-phosphate acyltransferase epsilon (AGPAT5, Q9NUQ2); Phosphatidate cytidylyltransferase 2 (CDS2, O95674); CDP-diacylglycerol--glycerol-3-phosphate 3-phosphatidyltransferase, mitochondrial (PGS1, Q32NB8); Phosphatidylglycerophosphatase and protein-tyrosine phosphatase 1 (PTPMT1, Q8WUK0); Cardiolipin synthase (CRLS1, Q9UJA2); Glycerol-3-phosphate acyltransferase

Genes in the diagram
GPAM

Metabolites
CDP-DG(i-20:0/i-21:0); Coenzyme A; Cytidine monophosphate; Cytidine triphosphate; Dihydroxyacetone phosphate; Glycerol 3-phosphate; Hydrogen Ion; Isooctadecanoyl-CoA; LysoPA(14:0/0:0); NAD; NADH; PG(16:0/16:0); Phosphate; Pyrophosphate; Tetradecanoyl-CoA ; Water

References
PMID 16678169, PMID 21173190, PMID 22409430, PMID 16460752, PMID 24549054, PMID 7772607, PMID 14702039, PMID 17974005